Glutathione metabolism in Lactobacillus taiwanensis
Subsystem of Lactobacillus taiwanensis strain 111z (Tjmoutinho/Lactobacillus), a genome-scale metabolic model of Lactobacillus taiwanensis. It holds 3 reactions and 3 genes.
The model file names no subsystems; reactions are grouped by the subsystem or pathway that their identifiers have in BiGG, VMH, KEGG or MetaCyc, so a group may be only a fragment of its pathway.

1. L-cysteinylglycine dipeptidase, EC 3.4.11.1, 3.4.11.2, 3.4.11.23
   H2O + Cys-Gly <-> Glycine + L-Cysteine  (cytosol)
   Genes: 508451_._16_._peg_._1208 or 508451_._16_._peg_._624

2. glutathione gamma-glutamylaminopeptidase, EC 2.3.2.2, 3.4.19.13
   L-Glutamate + Cys-Gly -> H2O + GSH  (cytosol)

3. Thiosulfate:thiol sulfurtransferase, EC 2.8.1.3
   2 GSH + H2S2O3 <-> H+ + Sulfite + Oxidized glutathione + H2S  (cytosol)
   Genes: 508451_._16_._peg_._1690